E. coli iJR904 (bioasp/meneco-pp): Inorganic Ion Transport and Metabolism
Organism: an organism or community that the file does not name
66 reactions.
The model file names no subsystems; reactions are grouped by the subsystem or pathway that their identifiers have in BiGG, VMH, KEGG or MetaCyc, so a group may be only a fragment of its pathway.

reaction | equation | compartment | EC | gene rule | PMID
Silver transport out via proton antiport | Silver [cytosol] + H+ [extraorganism] -> H+ [cytosol] + Silver [extraorganism] | several | - | - | -
Aerobactin reductase | 2 arbtn-fe3 + FADH2 -> 2 H+ + 2 Fe2+ + FAD + 2 Aerobactin minus Fe3 | cytosol | - | - | -
Iron (Fe+2) transport out via proton antiport (periplasm) | Fe2+ [cytosol] + H+ [periplasm] -> H+ [cytosol] + Fe2+ [periplasm] | several | - | - | -
Iron (II) transport in via proton symport (periplasm) | Fe2+ [periplasm] + H+ [periplasm] -> H+ [cytosol] + Fe2+ [cytosol] | several | - | - | -
Iron (+2) transport in via permease (no H+) | Fe2+ [periplasm] -> Fe2+ [cytosol] | several | - | - | -
Aerobactin reductase | 2 arbtn-fe3 + Reduced FMN -> 2 H+ + FMN C17H19N4O9P + 2 Fe2+ + 2 Aerobactin minus Fe3 | cytosol | - | - | -
Aerobactin reductase | 2 arbtn-fe3 + Reduced riboflavin -> 2 H+ + Riboflavin C17H20N4O6 + 2 Fe2+ + 2 Aerobactin minus Fe3 | cytosol | - | - | -
Aerobactin Fe-loading reaction (spontaneous) | Aerobactin minus Fe3 + Iron (Fe3+) -> arbtn-fe3 | extraorganism | - | - | -
Calcium / sodium antiporter (1:1) | Calcium [cytosol] + Sodium [periplasm] <-> Calcium [periplasm] + Sodium [cytosol] | several | - | - | -
Cadmium (Cd+2) ABC transporter (periplasm) | ATP C10H12N5O13P3 [cytosol] + Cadmium [cytosol] + H2O [cytosol] -> ADP C10H12N5O10P2 [cytosol] + Cadmium [periplasm] + H+ [cytosol] + Phosphate [cytosol] | several | 3.6.3.3, 3.6.3.46 | - | -
Chloride transport out via proton antiport (2:1) (periplasm) | H+ [cytosol] + 2 Chloride [periplasm] -> 2 Chloride [cytosol] + H+ [periplasm] | several | - | - | -
Coprogen(Fe(III)) reductase | 2 Coprogen + Reduced FMN -> 2 H+ + FMN C17H19N4O9P + 2 Fe2+ + 2 cpgn-un | cytosol | - | - | -
Coprogen unloaded secretion | cpgn-un [cytosol] + H+ [periplasm] -> H+ [cytosol] + cpgn-un [periplasm] | several | - | - | -
Copper (Cu +1) ABC transporter (periplasm) | ATP C10H12N5O13P3 [cytosol] + Cu+ [cytosol] + H2O [cytosol] -> ADP C10H12N5O10P2 [cytosol] + H+ [cytosol] + Cu+ [periplasm] + Phosphate [cytosol] | several | 3.6.3.54 | - | -
Cuprous Oxidase (Cu+1) | 4 Cu+ + 4 H+ + O2 -> 2 H2O + 4 Copper | periplasm | 1.16.3 | - | -
Copper transport in via permease (no H+) | Copper [periplasm] -> Copper [cytosol] | several | - | - | -
Copper (Cu+2) ABC transporter (periplasm) | ATP C10H12N5O13P3 [cytosol] + Copper [cytosol] + H2O [cytosol] -> ADP C10H12N5O10P2 [cytosol] + H+ [cytosol] + Phosphate [cytosol] + Copper [periplasm] | several | 3.6.3, 3.6.3.4 | - | -
Enterochelin Esterase (Fe containing) | Fe-enterobactin + 3 H2O -> 3 H+ + Iron (Fe3+) + 3 2,3-dihydroxybenzoylserine | cytosol | - | - | -
FMNH2-dependent monooxygenase (ethanesulfonate) | Ethanesulfonate + Reduced FMN + O2 -> Sulfite + H+ + FMN C17H19N4O9P + H2O + Acetaldehyde | cytosol | - | - | -
FMNH2-dependent monooxygenase (butanesulfonate) | Butanesulfonate + Reduced FMN + O2 -> Sulfite + H+ + FMN C17H19N4O9P + H2O + Butanal C4H8O | cytosol | 1.14.14.5 | - | -
FMNH2-dependent monooxygenase (sulfoacetate) | Reduced FMN + O2 + Sulfoacetate -> Sulfite + H+ + FMN C17H19N4O9P + H2O + Glyoxylate | cytosol | - | - | -
Iron transport from ferric-dicitrate via ABC system (periplasm) | ATP C10H12N5O13P3 [cytosol] + H2O [cytosol] + Fe(III)dicitrate [periplasm] -> ADP C10H12N5O10P2 [cytosol] + H+ [cytosol] + Iron (Fe3+) [cytosol] + 2 Citrate [cytosol] + Phosphate [cytosol] | several | - | - | -
Release of Fe(III) from ferric 2,3-dihydroxybenzoylserine | Ferric 2,3-dihydroxybenzoylserine -> Iron (Fe3+) + 2,3-dihydroxybenzoylserine | cytosol | - | - | -
Fe(III)hydroxamate reductase | FADH2 + 2 Fe(III)hydroxamate -> 2 H+ + 2 fe3hox-un + 2 Fe2+ + FAD | cytosol | - | - | -
Fe(III)hydroxamate unloaded secretion (extracellular) | fe3hox-un [periplasm] + H+ [periplasm] -> H+ [cytosol] + fe3hox-un [extraorganism] | several | - | - | -
Iron (III) transport via ABC system (periplasm to cytoplasm) | ATP C10H12N5O13P3 [cytosol] + H2O [cytosol] + Iron (Fe3+) [periplasm] -> ADP C10H12N5O10P2 [cytosol] + H+ [cytosol] + Iron (Fe3+) [cytosol] + Phosphate [cytosol] | several | 3.6.3.30 | - | -
Ferrichrome transport via ABC system (periplasm) | ATP C10H12N5O13P3 [cytosol] + H2O [cytosol] + Ferrichrome [periplasm] -> ADP C10H12N5O10P2 [cytosol] + H+ [cytosol] + Phosphate [cytosol] + Ferrichrome [cytosol] | several | 3.6.3.34 | - | -
Ferrichrome reductase | FADH2 + 2 Ferrichrome -> 2 H+ + 2 fecrm-un + 2 Fe2+ + FAD | cytosol | - | - | -
Ferrichrome (minus Fe) secretion (to periplasm) | fecrm-un [cytosol] + H+ [periplasm] -> fecrm-un [periplasm] + H+ [cytosol] | several | - | - | -
Ferrichrome (minus Fe) secretion (to extracellular) | fecrm-un [periplasm] + H+ [periplasm] -> H+ [cytosol] + fecrm-un [extraorganism] | several | - | - | -
Ferrichrome Fe(III)-loading reaction (spontaneous) | Iron (Fe3+) + fecrm-un -> Ferrichrome | extraorganism | - | - | -
Ferrichrome reductase | 2 Ferrichrome + Reduced FMN -> 2 H+ + FMN C17H19N4O9P + 2 fecrm-un + 2 Fe2+ | cytosol | - | - | -
Ferrichrome reductase | 2 Ferrichrome + Reduced riboflavin -> 2 H+ + 2 fecrm-un + Riboflavin C17H20N4O6 + 2 Fe2+ | cytosol | - | - | -
Fe-enterobactin reduction (Fe(III)-unloading) | FADH2 + 2 Fe-enterobactin -> 2 H+ + 2 Enterochelin + 2 Fe2+ + FAD | cytosol | - | - | -
Enterochelin Esterase | Enterochelin + 3 H2O -> 3 H+ + 3 2,3-dihydroxybenzoylserine | cytosol | 3.1.1 | - | -
Fe-enterobactin reduction (Fe(III)-unloading) | 2 Fe-enterobactin + Reduced riboflavin -> 2 H+ + 2 Enterochelin + Riboflavin C17H20N4O6 + 2 Fe2+ | cytosol | - | - | -
Enterochelin transport (secretion periplasm) | Enterochelin [periplasm] + H+ [periplasm] -> H+ [cytosol] + Enterochelin [extraorganism] | several | - | - | -
Enterobactin Fe(III) binding (spontaneous) | Enterochelin + Iron (Fe3+) -> Fe-enterobactin | extraorganism | - | - | -
Ferroxamine reductase | FADH2 + 2 Generic ferrioxamine-Fe-III -> 2 H+ + 2 feoxam-un + 2 Fe2+ + FAD | cytosol | - | - | -
Ferroxamine (minus Fe3) secretion (to periplasm) | feoxam-un [cytosol] + H+ [periplasm] -> feoxam-un [periplasm] + H+ [cytosol] | several | - | - | -
Ferroxamine reductase | 2 Generic ferrioxamine-Fe-III + Reduced riboflavin -> 2 H+ + 2 feoxam-un + Riboflavin C17H20N4O6 + 2 Fe2+ | cytosol | - | - | -
Mercury (Hg+2) transport out via proton antiport (periplasm) | Mercury charged 2 Hg [cytosol] + H+ [periplasm] -> H+ [cytosol] + Mercury charged 2 Hg [periplasm] | several | - | - | -
Magnesium (Mg+2) transport in/out via proton antiport (periplasm) | 2 H+ [cytosol] + Magnesium [periplasm] <-> 2 H+ [periplasm] + Magnesium [cytosol] | several | - | - | -
Magnesium (Mg+2) ABC transporter (ubtake, periplasm) | ATP C10H12N5O13P3 [cytosol] + H2O [cytosol] + Magnesium [periplasm] -> ADP C10H12N5O10P2 [cytosol] + H+ [cytosol] + Phosphate [cytosol] + Magnesium [cytosol] | several | 3.6.3.2 | - | -
Molybdate transport via ABC system (periplasm) | ATP C10H12N5O13P3 [cytosol] + H2O [cytosol] + Molybdate [periplasm] -> ADP C10H12N5O10P2 [cytosol] + Molybdate [cytosol] + H+ [cytosol] + Phosphate [cytosol] | several | 3.6.3.29 | - | -
Nitrious oxide transport (diffusion) | Nitrous oxide [periplasm] <-> Nitrous oxide [cytosol] | several | - | - | -
Ammonia reversible transport (periplasm) | Ammonium [periplasm] <-> Ammonium [cytosol] | several | - | - | -
Nickle (Ni+2) ABC transporter (periplasm) | ATP C10H12N5O13P3 [cytosol] + H2O [cytosol] + Nickel [cytosol] -> ADP C10H12N5O10P2 [cytosol] + H+ [cytosol] + Phosphate [cytosol] + Nickel [periplasm] | several | 3.6.3.24 | - | -
NO transport (diffusion) | Nitric oxide [periplasm] <-> Nitric oxide [cytosol] | several | - | - | -
Phosphate reversible transport via symport (periplasm) | H+ [periplasm] + Phosphate [periplasm] <-> H+ [cytosol] + Phosphate [cytosol] | several | - | - | -
Phosphate transport via ABC system (uptake, periplasm) | ATP C10H12N5O13P3 [cytosol] + H2O [cytosol] + Phosphate [periplasm] -> ADP C10H12N5O10P2 [cytosol] + H+ [cytosol] + 2 Phosphate [cytosol] | several | 3.6.3.27 | - | -
SO2 transport via diffusion (periplasm) | Sulfur dioxide [periplasm] <-> Sulfur dioxide [cytosol] | several | - | - | -
Sulfate transport via ABC system (periplasm) | ATP C10H12N5O13P3 [cytosol] + H2O [cytosol] + Sulfate [periplasm] -> ADP C10H12N5O10P2 [cytosol] + H+ [cytosol] + Sulfate [cytosol] + Phosphate [cytosol] | several | 3.6.3.25 | - | -
Thiosulfate transport via ABC system (periplasm) | ATP C10H12N5O13P3 [cytosol] + H2O [cytosol] + Thiosulfate [periplasm] -> ADP C10H12N5O10P2 [cytosol] + H+ [cytosol] + Phosphate [cytosol] + Thiosulfate [cytosol] | several | 3.6.3.25 | - | -
Zinc (Zn+2) transport out via proton antiport (periplasm) | Zinc [cytosol] + H+ [periplasm] -> H+ [cytosol] + Zinc [periplasm] | several | - | - | -
Cobalt (Co+2) transport out via proton antiport (periplasm) | Co2+ [cytosol] + H+ [periplasm] -> Co2+ [periplasm] + H+ [cytosol] | several | - | - | -
Cobalt transport in via permease (no H+) | Co2+ [periplasm] -> Co2+ [cytosol] | several | - | - | -
Potassium ABC transporter (periplasm) | ATP C10H12N5O13P3 [cytosol] + H2O [cytosol] + Potassium [periplasm] -> ADP C10H12N5O10P2 [cytosol] + H+ [cytosol] + Phosphate [cytosol] + Potassium [cytosol] | several | 3.6.3.10, 3.6.3.12 | - | -
Potassium transport out via proton antiport (periplasm) | Potassium [cytosol] + H+ [periplasm] -> H+ [cytosol] + Potassium [periplasm] | several | - | - | -
Potassium transport in via proton symport (periplasm) | H+ [periplasm] + Potassium [periplasm] -> H+ [cytosol] + Potassium [cytosol] | several | - | - | -
Manganese (Mn+2) transport out via proton antiport (periplasm) | Manganese [cytosol] + H+ [periplasm] -> H+ [cytosol] + Manganese [periplasm] | several | - | - | -
Manganese transport in via permease (no H+) | Manganese [periplasm] -> Manganese [cytosol] | several | - | - | -
Nitrite transport in via proton symport, reversible (periplasm) | H+ [periplasm] + Nitrite [periplasm] <-> Nitrite [cytosol] + H+ [cytosol] | several | - | - | -
Nitrate transport in via nitrite antiport (periplasm) | Nitrite [cytosol] + Nitrate [periplasm] -> Nitrate [cytosol] + Nitrite [periplasm] | several | - | - | -
Selenate glutathione reductase | 4 Reduced glutathione + 2 H+ + Selenite -> 3 H2O + Oxidized glutathione + Selenodiglutathione | cytosol | - | - | -
Selenate glutathione reductase II | Selenodiglutathione + H+ + NADPH -> Reduced glutathione + NADP+ + Glutathiolselenolate | cytosol | - | - | -